1496.6001.PATRIC.KEGGprot.bhi (csbl/cdifficile_diet_interactions): Nitrogen metabolism
Organism: an organism or community that the file does not name
7 reactions and 18 genes.
The model file names no subsystems; reactions are grouped by the subsystem or pathway that their identifiers have in BiGG, VMH, KEGG or MetaCyc, so a group may be only a fragment of its pathway.
The model names genes by KEGG entries, such as mzi:HWN40_01995. These are probably homologs, not this organism's own genes.

reaction | equation | compartment | EC | gene rule | PMID
rxn06874_c: reduced ferredoxin:dinitrogen oxidoreductase (ATP-hydrolysing) | N2 + 16 H2O + 16 ATP + 8 Reducedferredoxin <=> H2 + 16 ADP + 16 Phosphate + 2 NH3 + 6 H+ + 8 Oxidizedferredoxin | cytosol | 1.18.6.1 | mzi:HWN40_01995 or metf:CFE53_03355 | -
rxn32447_c: Ferredoxin--Nitrite Reductase | Nitrite + 7 H+ + 6 Reducedferredoxin <=> 2 H2O + NH3 + 6 Oxidizedferredoxin | cytosol | 1.7.7.1 | cdf:CD630_24310 | -
rxn01016_c: ATP:carbamate phosphotransferase | Carbamate + ATP <=> ADP + Carbamoylphosphate | cytosol | 2.7.2.2 | ctc:CTC_01706 or cdc:CD196_3382 or cdf:CD630_35910 or cdf:CD630_35890 or cdf:CD630_35880 or haxi:HAALTHF_04080n | -
rxn00388_c: Nitrile aminohydrolase | R-CN + 2 H2O <=> Carboxylic acid + NH3 | cytosol | 3.5.5.1, 3.5.5.2, 3.5.5.5 | cdf:CD630_28420 or lrs:PX52LOC_04805 | -
rxn27936_c: Hydroxylamine Reductase (Nadh) | Hydroxylamine + NADH + 2 H+ => H2O + NAD + NH3 | cytosol | 1.7.1.10, 1.7.99.1 | cdf:CD630_21680 | -
rxn14250_c: ethylnitronate:oxygen 2-oxidoreductase (nitrite-forming) | Ethylnitronate + O2 + H+ + FMNH2 <=> H2O + FMN + Acetaldehyde + Nitrite | cytosol | 1.13.12.16 | pdc:CDIF630_02349 or amij:EQM06_11510 | -
rxn14028_c: ammonium-hydroxide:NADP+ oxidoreductase | 3 NADH + 4 H+ + Nitrite => NH4OH + H2O + 3 NAD | cytosol | 1.7.1.4 | ctc:CTC_02521 or cad:Curi_c17840 or fva:FV113G1_06790 or cbj:H04402_01403 | -

Genes: mzi:HWN40_01995, metf:CFE53_03355, ctc:CTC_01706, cdc:CD196_3382, cdf:CD630_35910, cdf:CD630_35890, cdf:CD630_35880, haxi:HAALTHF_04080n, cdf:CD630_28420, lrs:PX52LOC_04805, cdf:CD630_24310, cdf:CD630_21680, pdc:CDIF630_02349, amij:EQM06_11510, ctc:CTC_02521, cad:Curi_c17840, fva:FV113G1_06790, cbj:H04402_01403